Lactobacillus sp. UMNPBX6 (Tjmoutinho/Lactobacillus): Fructose and mannose metabolism
Organism: Lactobacillus sp. UMNPBX6
7 reactions and 7 genes.
The model file names no subsystems; reactions are grouped by the subsystem or pathway that their identifiers have in BiGG, VMH, KEGG or MetaCyc, so a group may be only a fragment of its pathway.

reaction | equation | compartment | EC | gene rule | PMID
ATP:6-deoxy-L-galactose 1-phosphotransferase | ATP + L-Fucose ⇌ ADP + H+ + L-Fucose 1-phosphate | cytosol | 2.7.1.52 | 2042041_._3_._peg_._1741 | -
D-Glucitol:NAD+ 2-oxidoreductase | NAD + Sorbitol ⇌ NADH + H+ + D-Fructose | cytosol | 1.1.1.124, 1.1.1.138, 1.1.1.14 | 2042041_._3_._peg_._1337 | -
ATP:D-fructose 1-phosphotransferase | ATP + D-Fructose ⇌ ADP + H+ + D-fructose-1-phosphate | cytosol | 2.7.1.3 | 2042041_._3_._peg_._1525 | -
ATP:D-fructose-1-phosphate 6-phosphotransferase | ATP + D-fructose-1-phosphate ⇌ ADP + H+ + D-fructose-1,6-bisphosphate | cytosol | 2.7.1.56 | 2042041_._3_._peg_._1741 or 2042041_._3_._peg_._1268 | -
D-Fructose 1-phosphate D-glyceraldehyde-3-phosphate-lyase | D-fructose-1-phosphate ⇌ Glycerone-phosphate + D-Glyceraldehyde | cytosol | 4.1.2.13 | 2042041_._3_._peg_._1692 | -
L-Rhamnulose-1-phosphate lactaldehyde-lyase | L-Rhamnulose 1-phosphate ⇌ Glycerone-phosphate + L-Lactaldehyde | cytosol | 4.1.2.19 | 2042041_._3_._peg_._814 | -
ATP:D-glyceraldehyde 3-phosphotransferase | ATP + D-Glyceraldehyde ⇌ ADP + H+ + Glyceraldehyde3-phosphate | cytosol | 2.7.1.28 | 2042041_._3_._peg_._47 | -

Genes: 2042041_._3_._peg_._47, 2042041_._3_._peg_._1741, 2042041_._3_._peg_._1268, 2042041_._3_._peg_._1525, 2042041_._3_._peg_._1692, 2042041_._3_._peg_._1337, 2042041_._3_._peg_._814